Methane metabolism in Firmicutes bacterium CAG:194
Subsystem of 1263008.0 (lanl/friendlyNets), a genome-scale metabolic model of Firmicutes bacterium CAG:194. It holds 4 reactions and 6 genes.
The model file names no subsystems; reactions are grouped by the subsystem or pathway that their identifiers have in BiGG, VMH, KEGG or MetaCyc, so a group may be only a fragment of its pathway.

reaction | equation | compartment | EC | gene rule | PMID
rxn03644_c0: D-arabino-hex-3-ulose-6-phosphate isomerase | D-arabino-6-Phospho-hex-3-ulose ⇌ D-fructose-6-phosphate | cytosol | 5.3.1.27 | CCZ28940.1 | -
rxn00545_c0: ATP:D-fructose-6-phosphate 1-phosphotransferase | D-fructose-6-phosphate + ATP → D-fructose-1,6-bisphosphate + ADP + H+ | cytosol | 2.7.1.11 | CCZ28252.1 or CCZ28085.1 | -
rxn00549_c0: D-Fructose-1,6-bisphosphate 1-phosphohydrolase | H2O + D-fructose-1,6-bisphosphate → Phosphate + D-fructose-6-phosphate | cytosol | 3.1.3.11 | CCZ28511.1 | -
rxn00786_c0: D-fructose-1,6-bisphosphate D-glyceraldehyde-3-phosphate-lyase (glycerone-phosphate-forming) | D-fructose-1,6-bisphosphate ⇌ Glycerone-phosphate + Glyceraldehyde3-phosphate | cytosol | 4.1.2.13 | CCZ28534.1 or CCZ29259.1 | -